A KEGG organism pathway
Organism: Cobetia sp. 4B (Prokaryotes > Bacteria > other Gammaproteobacteria > Cobetia)
The steps and any description are KEGG's general ones. This genome's genes are matched to them by orthology.

[Reaction sequence 1]
Step 1: Pyruvate => (S)-2-Acetolactate. (S)-2-Acetolactate + CO2 <=> 2 Pyruvate (R00226, EC 2.2.1.6). Catalysed by acetolactate synthase I/II/III large subunit: H2O77_09740, H2O77_09820, H2O77_16555; acetolactate synthase I/III small subunit: ilvN (H2O77_16550).
Step 2: (S)-2-Acetolactate <=> 3-Hydroxy-3-methyl-2-oxobutanoic acid (R05071, EC 1.1.1.86). Catalysed by ketol-acid reductoisomerase: ilvC (H2O77_16540).
Step 3: 3-Hydroxy-3-methyl-2-oxobutanoic acid => (R)-2,3-Dihydroxy-3-methylbutanoate. (R)-2,3-Dihydroxy-3-methylbutanoate + NADP+ <=> 3-Hydroxy-3-methyl-2-oxobutanoic acid + NADPH + H+ (R04440, EC 1.1.1.86). Catalysed by ketol-acid reductoisomerase: ilvC.
- Alternative to steps 2-3: (S)-2-Acetolactate => (R)-2,3-Dihydroxy-3-methylbutanoate. (R)-2,3-Dihydroxy-3-methylbutanoate + NADP+ <=> (S)-2-Acetolactate + NADPH + H+ (R04439, EC 1.1.1.86). Catalysed by ketol-acid reductoisomerase: ilvC.
Step 4: (R)-2,3-Dihydroxy-3-methylbutanoate => 3-Methyl-2-oxobutanoic acid. (R)-2,3-Dihydroxy-3-methylbutanoate <=> 3-Methyl-2-oxobutanoic acid + H2O (R04441, EC 4.2.1.9). Catalysed by dihydroxy-acid dehydratase: ilvD (H2O77_13215).
Step 5: 3-Methyl-2-oxobutanoic acid <=> L-Valine. L-Valine + 2-Oxoglutarate <=> 3-Methyl-2-oxobutanoic acid + L-Glutamate (R01214, EC 2.6.1.42). Catalysed by branched-chain amino acid aminotransferase: H2O77_01370.
Step 6: New starting compound: 2-Oxobutanoate => (S)-2-Aceto-2-hydroxybutanoate. Pyruvate + 2-Oxobutanoate <=> (S)-2-Aceto-2-hydroxybutanoate + CO2 (R08648, EC 2.2.1.6). Catalysed by acetolactate synthase I/II/III large subunit: H2O77_09740, H2O77_09820, H2O77_16555; acetolactate synthase I/III small subunit: ilvN.
Step 7: (S)-2-Aceto-2-hydroxybutanoate <=> (R)-3-Hydroxy-3-methyl-2-oxopentanoate (R05069, EC 1.1.1.86). Catalysed by ketol-acid reductoisomerase: ilvC.
Step 8: (R)-3-Hydroxy-3-methyl-2-oxopentanoate => (R)-2,3-Dihydroxy-3-methylpentanoate. (R)-2,3-Dihydroxy-3-methylpentanoate + NADP+ <=> (R)-3-Hydroxy-3-methyl-2-oxopentanoate + NADPH + H+ (R05068, EC 1.1.1.86). Catalysed by ketol-acid reductoisomerase: ilvC.
Step 9: (R)-2,3-Dihydroxy-3-methylpentanoate => (S)-3-Methyl-2-oxopentanoic acid. (R)-2,3-Dihydroxy-3-methylpentanoate <=> (S)-3-Methyl-2-oxopentanoic acid + H2O (R05070, EC 4.2.1.9). Catalysed by dihydroxy-acid dehydratase: ilvD.
Step 10: (S)-3-Methyl-2-oxopentanoic acid <=> L-Isoleucine. L-Isoleucine + 2-Oxoglutarate <=> (S)-3-Methyl-2-oxopentanoic acid + L-Glutamate (R02199, EC 2.6.1.42). Catalysed by branched-chain amino acid aminotransferase: H2O77_01370.

[Reaction sequence 2]
Step 1: Oxaloacetate + Acetyl-CoA => Citrate. Citrate + CoA <=> Acetyl-CoA + H2O + Oxaloacetate (R00351, EC 2.3.3.1, 2.3.3.5). Catalysed by citrate synthase: gltA (H2O77_02515); 2-methylcitrate synthase: prpC (H2O77_02820).
Step 2: Citrate => Isocitrate. Citrate <=> cis-Aconitate + H2O (R01325, EC 4.2.1.3). Catalysed by aconitate hydratase: acnA (H2O77_16055); aconitate hydratase 2 / 2-methylisocitrate dehydratase: acnB (H2O77_12770). Then: Isocitrate <=> cis-Aconitate + H2O (R01900, EC 4.2.1.3). Catalysed by aconitate hydratase: acnA; aconitate hydratase 2 / 2-methylisocitrate dehydratase: acnB. Alternatively: Citrate <=> Isocitrate (R01324, EC 4.2.1.3). Catalysed by aconitate hydratase: acnA; aconitate hydratase 2 / 2-methylisocitrate dehydratase: acnB.
Step 3: Isocitrate => 2-Oxoglutarate. Isocitrate + NADP+ <=> Oxalosuccinate + NADPH + H+ (R01899, EC 1.1.1.42). Catalysed by isocitrate dehydrogenase: icd (H2O77_13975). Then: Oxalosuccinate <=> 2-Oxoglutarate + CO2 (R00268, EC 1.1.1.42). Catalysed by isocitrate dehydrogenase: icd. Alternatively: Isocitrate + NADP+ <=> 2-Oxoglutarate + CO2 + NADPH + H+ (R00267, EC 1.1.1.42). Catalysed by isocitrate dehydrogenase: icd.

[Reaction sequence 3]
Step 1: 3-Methyl-2-oxobutanoic acid + Acetyl-CoA => alpha-Isopropylmalate. alpha-Isopropylmalate + CoA <=> Acetyl-CoA + 3-Methyl-2-oxobutanoic acid + H2O (R01213, EC 2.3.3.13). Catalysed by 2-isopropylmalate synthase: H2O77_12525.
Step 2: alpha-Isopropylmalate => (2R,3S)-3-Isopropylmalate. alpha-Isopropylmalate <=> 2-Isopropylmaleate + H2O (R03968, EC 4.2.1.33). Catalysed by 3-isopropylmalate/(R)-2-methylmalate dehydratase large subunit: leuC (H2O77_05055); 3-isopropylmalate/(R)-2-methylmalate dehydratase small subunit: leuD (H2O77_05060). Then: (2R,3S)-3-Isopropylmalate <=> 2-Isopropylmaleate + H2O (R04001, EC 4.2.1.33). Catalysed by 3-isopropylmalate/(R)-2-methylmalate dehydratase large subunit: leuC; 3-isopropylmalate/(R)-2-methylmalate dehydratase small subunit: leuD.
Step 3: (2R,3S)-3-Isopropylmalate => 4-Methyl-2-oxopentanoate. (2R,3S)-3-Isopropylmalate + NAD+ <=> (2S)-2-Isopropyl-3-oxosuccinate + NADH + H+ (R04426, EC 1.1.1.85). Catalysed by 3-isopropylmalate dehydrogenase: leuB (H2O77_05065). Then: 4-Methyl-2-oxopentanoate + CO2 <=> (2S)-2-Isopropyl-3-oxosuccinate (R01652). Non-enzymatic.

[Reaction sequence 4]
Step 1: L-Aspartate => 4-Phospho-L-aspartate. ATP + L-Aspartate <=> ADP + 4-Phospho-L-aspartate (R00480, EC 2.7.2.4). Catalysed by aspartate kinase: H2O77_15660.
Step 2: 4-Phospho-L-aspartate => L-Aspartate 4-semialdehyde. L-Aspartate 4-semialdehyde + Orthophosphate + NADP+ <=> 4-Phospho-L-aspartate + NADPH + H+ (R02291, EC 1.2.1.11). Catalysed by aspartate-semialdehyde dehydrogenase: asd (H2O77_05070).
Step 3: L-Aspartate 4-semialdehyde => L-2,4-Diaminobutanoate. L-Glutamate + L-Aspartate 4-semialdehyde <=> 2-Oxoglutarate + L-2,4-Diaminobutanoate (R06977, EC 2.6.1.76). Catalysed by diaminobutyrate-2-oxoglutarate transaminase: ectB (H2O77_09075).
Step 4: L-2,4-Diaminobutanoate => N(gamma)-Acetyldiaminobutyrate. L-2,4-Diaminobutanoate + Acetyl-CoA <=> N(gamma)-Acetyldiaminobutyrate + CoA (R06978, EC 2.3.1.178). Catalysed by L-2,4-diaminobutyric acid acetyltransferase: ectA (H2O77_09080).
Step 5: N(gamma)-Acetyldiaminobutyrate => Ectoine. N(gamma)-Acetyldiaminobutyrate <=> H2O + Ectoine (R06979, EC 4.2.1.108). Catalysed by L-ectoine synthase: H2O77_09070.

[Reaction sequence 5 (genes listed for only part of it)]
Step 1: L-Glutamate => N-Acetyl-L-glutamate. Acetyl-CoA + L-Glutamate <=> CoA + N-Acetyl-L-glutamate (R00259, EC 2.3.1.1). Catalysed by glutamate N-acetyltransferase / amino-acid N-acetyltransferase: argJ (H2O77_03685); amino-acid N-acetyltransferase: argA (H2O77_01930); N-acetylglutamate synthase: H2O77_15600.
Step 2: N-Acetyl-L-glutamate => N-Acetyl-L-glutamate 5-phosphate. ATP + N-Acetyl-L-glutamate <=> ADP + N-Acetyl-L-glutamate 5-phosphate (R02649, EC 2.7.2.8). Catalysed by acetylglutamate kinase: argB (H2O77_16130).
Step 3: N-Acetyl-L-glutamate 5-phosphate => N-Acetyl-L-glutamate 5-semialdehyde. N-Acetyl-L-glutamate 5-semialdehyde + Orthophosphate + NADP+ <=> N-Acetyl-L-glutamate 5-phosphate + NADPH + H+ (R03443, EC 1.2.1.38). Catalysed by N-acetyl-gamma-glutamyl-phosphate reductase: H2O77_17650.
Step 4: N-Acetyl-L-glutamate 5-semialdehyde => N-Acetylornithine. Reaction R02283. No gene is listed for this step.
Step 5: N-Acetylornithine => L-Ornithine. N-Acetylornithine + H2O <=> Acetate + L-Ornithine (R00669, EC 3.5.1.16). Catalysed by acetylornithine deacetylase: argE (H2O77_12550), argE (H2O77_14360). Alternatively: N-Acetylornithine + L-Glutamate <=> L-Ornithine + N-Acetyl-L-glutamate (R02282, EC 2.3.1.35). Catalysed by glutamate N-acetyltransferase / amino-acid N-acetyltransferase: argJ.

[Reaction sequence 6 (genes listed for only part of it)]
Step 1: Pyruvate => (R)-2-Methylmalate. Reaction R07399. No gene is listed for this step.
Step 2: (R)-2-Methylmalate => 2-Methylmaleate. (R)-2-Methylmalate <=> 2-Methylmaleate + H2O (R03896, EC 4.2.1.35). Catalysed by 3-isopropylmalate/(R)-2-methylmalate dehydratase large subunit: leuC; 3-isopropylmalate/(R)-2-methylmalate dehydratase small subunit: leuD.
Step 3: 2-Methylmaleate => D-erythro-3-Methylmalate. 2-Methylmaleate + H2O <=> D-erythro-3-Methylmalate (R03898, EC 4.2.1.35). Catalysed by 3-isopropylmalate/(R)-2-methylmalate dehydratase large subunit: leuC; 3-isopropylmalate/(R)-2-methylmalate dehydratase small subunit: leuD.
Step 4: D-erythro-3-Methylmalate => 2-Oxobutanoate. 2-Oxobutanoate + CO2 + NADH + H+ <=> D-erythro-3-Methylmalate + NAD+ (R00994, EC 1.1.1.85). Catalysed by 3-isopropylmalate dehydrogenase: leuB.

[Further reactions]
- 2-Oxoglutarate <=> L-Glutamate. L-Alanine + 2-Oxoglutarate <=> Pyruvate + L-Glutamate (R00258, EC 2.6.1.2). Catalysed by alanine-synthesizing transaminase: H2O77_14320.
- Links 2-Oxoglutarate + L-Phenylalanine and L-Glutamate + Phenylpyruvate. L-Phenylalanine + 2-Oxoglutarate <=> Phenylpyruvate + L-Glutamate (R00694, EC 2.6.1.1). Catalysed by aspartate aminotransferase: H2O77_12600.
- Links 2-Oxoglutarate + L-Tyrosine and L-Glutamate + 3-(4-Hydroxyphenyl)pyruvate. L-Tyrosine + 2-Oxoglutarate <=> 3-(4-Hydroxyphenyl)pyruvate + L-Glutamate (R00734, EC 2.6.1.1). Catalysed by aspartate aminotransferase: H2O77_12600.
- 2-Oxoglutarate => Succinyl-CoA. 2-Oxoglutarate + CoA + NAD+ <=> Succinyl-CoA + CO2 + NADH + H+ (R08549, EC 1.2.1.105). Catalysed by 2-oxoglutarate dehydrogenase E1 component: H2O77_02540; dihydrolipoyl dehydrogenase: lpdA (H2O77_02550), H2O77_06045; 2-oxoglutarate dehydrogenase E2 component (dihydrolipoamide succinyltransferase): odhB (H2O77_02545).
- 2-Oxoadipate => Glutaryl-CoA. 2-Oxoadipate + CoA + NAD+ <=> Glutaryl-CoA + CO2 + NADH + H+ (R01933, EC 1.2.1.-). Catalysed by dihydrolipoyl dehydrogenase: lpdA, H2O77_06045; 2-oxoglutarate dehydrogenase E2 component (dihydrolipoamide succinyltransferase): odhB.
- Pyruvate => Acetyl-CoA. Pyruvate + CoA + NAD+ <=> Acetyl-CoA + CO2 + NADH + H+ (R00209, EC 1.2.1.104). Catalysed by pyruvate dehydrogenase E1 component: aceE (H2O77_15120); dihydrolipoyl dehydrogenase: lpdA, H2O77_06045; pyruvate dehydrogenase E2 component (dihydrolipoyllysine-residue acetyltransferase): aceF (H2O77_15115).
- 3-Methyl-2-oxobutanoic acid => 2-Methylpropanoyl-CoA. 3-Methyl-2-oxobutanoic acid + CoA + NAD+ <=> 2-Methylpropanoyl-CoA + CO2 + NADH + H+ (R01210, EC 1.2.1.25). Catalysed by 2-oxoisovalerate dehydrogenase E1 component subunit alpha: H2O77_08725; 2-oxoisovalerate dehydrogenase E1 component subunit beta: H2O77_08730; dihydrolipoyl dehydrogenase: lpdA, H2O77_06045; 2-oxoisovalerate dehydrogenase E2 component (dihydrolipoyl transacylase): H2O77_08735.
- 2-Oxobutanoate <=> (S)-2-Aminobutanoate. (S)-2-Aminobutanoate + 2-Oxoglutarate <=> 2-Oxobutanoate + L-Glutamate (R10991, EC 2.6.1.42). Catalysed by branched-chain amino acid aminotransferase: H2O77_01370.
- (S)-3-Methyl-2-oxopentanoic acid => (S)-2-Methylbutanoyl-CoA. (S)-3-Methyl-2-oxopentanoic acid + CoA + NAD+ <=> (S)-2-Methylbutanoyl-CoA + CO2 + NADH + H+ (R03171, EC 1.2.1.25). Catalysed by 2-oxoisovalerate dehydrogenase E1 component subunit alpha: H2O77_08725; 2-oxoisovalerate dehydrogenase E1 component subunit beta: H2O77_08730; dihydrolipoyl dehydrogenase: lpdA, H2O77_06045; 2-oxoisovalerate dehydrogenase E2 component (dihydrolipoyl transacylase): H2O77_08735.
- Oxaloacetate <=> L-Aspartate. L-Aspartate + 2-Oxoglutarate <=> Oxaloacetate + L-Glutamate (R00355, EC 2.6.1.1). Catalysed by aspartate aminotransferase: H2O77_12600.
- alpha-Isopropylmalate => (2R,3S)-3-Isopropylmalate. (2R,3S)-3-Isopropylmalate <=> alpha-Isopropylmalate (R10170, EC 4.2.1.33). Catalysed by 3-isopropylmalate/(R)-2-methylmalate dehydratase large subunit: leuC; 3-isopropylmalate/(R)-2-methylmalate dehydratase small subunit: leuD.
- (2R,3S)-3-Isopropylmalate => 4-Methyl-2-oxopentanoate. (2R,3S)-3-Isopropylmalate + NAD+ <=> 4-Methyl-2-oxopentanoate + CO2 + NADH + H+ (R10052, EC 1.1.1.85). Catalysed by 3-isopropylmalate dehydrogenase: leuB.
- 4-Methyl-2-oxopentanoate <=> L-Leucine. L-Leucine + 2-Oxoglutarate <=> 4-Methyl-2-oxopentanoate + L-Glutamate (R01090, EC 2.6.1.42). Catalysed by branched-chain amino acid aminotransferase: H2O77_01370.
- 4-Methyl-2-oxopentanoate => 3-Methylbutanoyl-CoA. 4-Methyl-2-oxopentanoate + CoA + NAD+ <=> 3-Methylbutanoyl-CoA + CO2 + NADH + H+ (R01651, EC 1.2.1.25). Catalysed by 2-oxoisovalerate dehydrogenase E1 component subunit alpha: H2O77_08725; 2-oxoisovalerate dehydrogenase E1 component subunit beta: H2O77_08730; dihydrolipoyl dehydrogenase: lpdA, H2O77_06045; 2-oxoisovalerate dehydrogenase E2 component (dihydrolipoyl transacylase): H2O77_08735.
- 2-(2'-Methylthio)ethylmalic acid <=> 3-(2'-Methylthio)ethylmalic acid (R08620, EC 4.2.1.170). Catalysed by 3-isopropylmalate/(R)-2-methylmalate dehydratase large subunit: leuC.
- Links 2-Oxo-5-methylthiopentanoic acid and Homomethionine. 2-Oxo-5-methylthiopentanoic acid + L-Amino acid <=> Homomethionine + 2-Oxo acid (R08622, EC 2.6.1.-). Catalysed by branched-chain amino acid aminotransferase: H2O77_01370.
- 2-(3'-Methylthio)propylmalic acid <=> 3-(3'-Methylthio)propylmalic acid (R08624, EC 4.2.1.170). Catalysed by 3-isopropylmalate/(R)-2-methylmalate dehydratase large subunit: leuC.
- Links 2-Oxo-6-methylthiohexanoic acid and Dihomomethionine. 2-Oxo-6-methylthiohexanoic acid + L-Amino acid <=> Dihomomethionine + 2-Oxo acid (R08626, EC 2.6.1.-). Catalysed by branched-chain amino acid aminotransferase: H2O77_01370.
- 2-(4'-Methylthio)butylmalic acid <=> 3-(4'-Methylthio)butylmalic acid (R08628, EC 4.2.1.170). Catalysed by 3-isopropylmalate/(R)-2-methylmalate dehydratase large subunit: leuC.
- 2-(5'-Methylthio)pentylmalic acid <=> 3-(5'-Methylthio)pentylmalic acid (R08634, EC 4.2.1.170). Catalysed by 3-isopropylmalate/(R)-2-methylmalate dehydratase large subunit: leuC.
- 2-(6'-Methylthio)hexylmalic acid <=> 3-(6'-Methylthio)hexylmalic acid (R08641, EC 4.2.1.170). Catalysed by 3-isopropylmalate/(R)-2-methylmalate dehydratase large subunit: leuC.
- 2-(7'-Methylthio)heptylmalic acid <=> 3-(7'-Methylthio)heptylmalic acid (R08645, EC 4.2.1.170). Catalysed by 3-isopropylmalate/(R)-2-methylmalate dehydratase large subunit: leuC.

Name of this pathway: 2-Oxocarboxylic acid metabolism - Cobetia sp. 4B
KEGG pathway cobb01210
Class: Pathway map

[Modules complete in this genome]
- Valine/isoleucine biosynthesis, pyruvate => valine / 2-oxobutanoate => isoleucine (M00019)
- Ectoine biosynthesis, aspartate => ectoine (M00033)
- Citrate cycle, first carbon oxidation, oxaloacetate => 2-oxoglutarate (M00010)
- Citrate cycle, second carbon oxidation, 2-oxoglutarate => oxaloacetate (M00011)
- Leucine biosynthesis, 2-oxoisovalerate => 2-oxoisocaproate (M00432)
- Pyruvate oxidation, pyruvate => acetyl-CoA (M00307)
